Retinol metabolism in Levilactobacillus brevis
Subsystem of Lactobacillus brevis strain 15f (Tjmoutinho/Lactobacillus), a genome-scale metabolic model of Levilactobacillus brevis. It holds 4 reactions and 5 genes.
The model file names no subsystems; reactions are grouped by the subsystem or pathway that their identifiers have in BiGG, VMH, KEGG or MetaCyc, so a group may be only a fragment of its pathway.

- Palmitoyl-CoA + Retinol <=> CoA + Retinol palmitate in the cytosol. Palmitoyl-CoA:retinol O-acyltransferase (EC 2.3.1.76), encoded by 1580__SBML_DOT9SBML_DOT__peg_._475.
- Retinol + Acyl-CoA <=> CoA + H+ + Retinyl ester in the cytosol. Acyl-CoA:retinol O-acyltransferase (EC 2.3.1.76), encoded by 1580__SBML_DOT9SBML_DOT__peg_._475.
- NAD + Retinol <=> NADH + H+ + Retinal in the cytosol. Retinol:NAD+ oxidoreductase (EC 1.1.1.1, 1.1.1.105), encoded by 1580__SBML_DOT9SBML_DOT__peg_._1610 or 1580__SBML_DOT9SBML_DOT__peg_._184 or 1580__SBML_DOT9SBML_DOT__peg_._469 or 1580__SBML_DOT9SBML_DOT__peg_._961.
- Palmitoyl-CoA + 11-cis-Retinol <=> CoA + 11-cis-Retinyl palmitate in the cytosol. Palmitoyl-CoA:retinol O-acyltransferase (EC 2.3.1.76), encoded by 1580__SBML_DOT9SBML_DOT__peg_._475.

Genes: 1580__SBML_DOT9SBML_DOT__peg_._475, 1580__SBML_DOT9SBML_DOT__peg_._1610, 1580__SBML_DOT9SBML_DOT__peg_._184, 1580__SBML_DOT9SBML_DOT__peg_._469, 1580__SBML_DOT9SBML_DOT__peg_._961